A KEGG organism pathway
Organism: Vidua macroura (Pin-tailed whydah) (Eukaryotes > Animals > Birds > Passeriformes)
Derived from the reference map by orthology, which does not show that the pathway is active here.
Only part of this genome's gene assignments is listed here.

## Reaction sequence 1
(1) Acetyl-[acyl-carrier protein] + Malonyl-[acyl-carrier protein] => Acetoacetyl-[acp]. Acetyl-[acyl-carrier protein] + Malonyl-[acyl-carrier protein] <=> Acetoacetyl-[acp] + CO2 + Acyl-carrier protein (R04355, EC 2.3.1.179, 2.3.1.85). Catalysed by fatty acid synthase, animal type: FASN (128817041); 3-oxoacyl-[acyl-carrier-protein] synthase II: OXSM (128808675).
(2) Acetoacetyl-[acp] => (3R)-3-Hydroxybutanoyl-[acyl-carrier protein]. (3R)-3-Hydroxybutanoyl-[acyl-carrier protein] + NADP+ <=> Acetoacetyl-[acp] + NADPH + H+ (R04533, EC 2.3.1.85). Catalysed by fatty acid synthase, animal type: FASN.
(3) (3R)-3-Hydroxybutanoyl-[acyl-carrier protein] => But-2-enoyl-[acyl-carrier protein]. (3R)-3-Hydroxybutanoyl-[acyl-carrier protein] <=> But-2-enoyl-[acyl-carrier protein] + H2O (R04428, EC 2.3.1.85, 4.2.1.-). Catalysed by fatty acid synthase, animal type: FASN; 3-hydroxyacyl-thioester dehydratase, animal type: HTD2 (128814026).
(4) But-2-enoyl-[acyl-carrier protein] => Butyryl-[acp]. Butyryl-[acp] + NADP+ <=> But-2-enoyl-[acyl-carrier protein] + NADPH + H+ (R04430, EC 2.3.1.85, 1.3.1.-). Catalysed by fatty acid synthase, animal type: FASN; mitochondrial enoyl-[acyl-carrier protein] reductase / trans-2-enoyl-CoA reductase: MECR (128819086).
(5) Butyryl-[acp] + Malonyl-[acyl-carrier protein] => 3-Oxohexanoyl-[acp]. Butyryl-[acp] + Malonyl-[acyl-carrier protein] <=> 3-Oxohexanoyl-[acp] + CO2 + Acyl-carrier protein (R04952, EC 2.3.1.179, 2.3.1.85). Catalysed by fatty acid synthase, animal type: FASN; 3-oxoacyl-[acyl-carrier-protein] synthase II: OXSM.
(6) 3-Oxohexanoyl-[acp] => (3R)-3-Hydroxyhexanoyl-[acyl-carrier protein]. (3R)-3-Hydroxyhexanoyl-[acyl-carrier protein] + NADP+ <=> 3-Oxohexanoyl-[acp] + NADPH + H+ (R04953, EC 2.3.1.85). Catalysed by fatty acid synthase, animal type: FASN.
(7) (3R)-3-Hydroxyhexanoyl-[acyl-carrier protein] => trans-Hex-2-enoyl-[acp]. (3R)-3-Hydroxyhexanoyl-[acyl-carrier protein] <=> trans-Hex-2-enoyl-[acp] + H2O (R04954, EC 2.3.1.85, 4.2.1.-). Catalysed by fatty acid synthase, animal type: FASN; 3-hydroxyacyl-thioester dehydratase, animal type: HTD2.
(8) trans-Hex-2-enoyl-[acp] => Hexanoyl-[acp]. Hexanoyl-[acp] + NADP+ <=> trans-Hex-2-enoyl-[acp] + NADPH + H+ (R04956, EC 2.3.1.85, 1.3.1.-). Catalysed by fatty acid synthase, animal type: FASN; mitochondrial enoyl-[acyl-carrier protein] reductase / trans-2-enoyl-CoA reductase: MECR.
(9) Hexanoyl-[acp] + Malonyl-[acyl-carrier protein] => 3-Oxooctanoyl-[acp]. Hexanoyl-[acp] + Malonyl-[acyl-carrier protein] <=> 3-Oxooctanoyl-[acp] + CO2 + Acyl-carrier protein (R04957, EC 2.3.1.179, 2.3.1.85). Catalysed by fatty acid synthase, animal type: FASN; 3-oxoacyl-[acyl-carrier-protein] synthase II: OXSM.
(10) 3-Oxooctanoyl-[acp] => (3R)-3-Hydroxyoctanoyl-[acyl-carrier protein]. (3R)-3-Hydroxyoctanoyl-[acyl-carrier protein] + NADP+ <=> 3-Oxooctanoyl-[acp] + NADPH + H+ (R04536, EC 2.3.1.85). Catalysed by fatty acid synthase, animal type: FASN.
(11) (3R)-3-Hydroxyoctanoyl-[acyl-carrier protein] => trans-Oct-2-enoyl-[acp]. (3R)-3-Hydroxyoctanoyl-[acyl-carrier protein] <=> trans-Oct-2-enoyl-[acp] + H2O (R04537, EC 2.3.1.85, 4.2.1.-). Catalysed by fatty acid synthase, animal type: FASN; 3-hydroxyacyl-thioester dehydratase, animal type: HTD2.
(12) trans-Oct-2-enoyl-[acp] => Octanoyl-[acp]. Octanoyl-[acp] + NADP+ <=> trans-Oct-2-enoyl-[acp] + NADPH + H+ (R04959, EC 2.3.1.85, 1.3.1.-). Catalysed by fatty acid synthase, animal type: FASN; mitochondrial enoyl-[acyl-carrier protein] reductase / trans-2-enoyl-CoA reductase: MECR.
(13) Octanoyl-[acp] + Malonyl-[acyl-carrier protein] => 3-Oxodecanoyl-[acp]. Octanoyl-[acp] + Malonyl-[acyl-carrier protein] <=> 3-Oxodecanoyl-[acp] + CO2 + Acyl-carrier protein (R04960, EC 2.3.1.179, 2.3.1.85). Catalysed by fatty acid synthase, animal type: FASN; 3-oxoacyl-[acyl-carrier-protein] synthase II: OXSM.
(14) 3-Oxodecanoyl-[acp] => (3R)-3-Hydroxydecanoyl-[acyl-carrier protein]. (3R)-3-Hydroxydecanoyl-[acyl-carrier protein] + NADP+ <=> 3-Oxodecanoyl-[acp] + NADPH (R04534, EC 2.3.1.85). Catalysed by fatty acid synthase, animal type: FASN.
(15) (3R)-3-Hydroxydecanoyl-[acyl-carrier protein] => trans-Dec-2-enoyl-[acp]. (3R)-3-Hydroxydecanoyl-[acyl-carrier protein] <=> trans-Dec-2-enoyl-[acp] + H2O (R04535, EC 2.3.1.85, 4.2.1.-). Catalysed by fatty acid synthase, animal type: FASN; 3-hydroxyacyl-thioester dehydratase, animal type: HTD2.
(16) trans-Dec-2-enoyl-[acp] => Decanoyl-[acp]. Decanoyl-[acp] + NADP+ <=> trans-Dec-2-enoyl-[acp] + NADPH + H+ (R04962, EC 2.3.1.85, 1.3.1.-). Catalysed by fatty acid synthase, animal type: FASN; mitochondrial enoyl-[acyl-carrier protein] reductase / trans-2-enoyl-CoA reductase: MECR.
(17) Decanoyl-[acp] + Malonyl-[acyl-carrier protein] => 3-Oxododecanoyl-[acp]. Decanoyl-[acp] + Malonyl-[acyl-carrier protein] <=> 3-Oxododecanoyl-[acp] + CO2 + Acyl-carrier protein (R04963, EC 2.3.1.179, 2.3.1.85). Catalysed by fatty acid synthase, animal type: FASN; 3-oxoacyl-[acyl-carrier-protein] synthase II: OXSM.
(18) 3-Oxododecanoyl-[acp] => (3R)-3-Hydroxydodecanoyl-[acyl-carrier protein]. (3R)-3-Hydroxydodecanoyl-[acyl-carrier protein] + NADP+ <=> 3-Oxododecanoyl-[acp] + NADPH + H+ (R04964, EC 2.3.1.85). Catalysed by fatty acid synthase, animal type: FASN.
(19) (3R)-3-Hydroxydodecanoyl-[acyl-carrier protein] => trans-Dodec-2-enoyl-[acp]. (3R)-3-Hydroxydodecanoyl-[acyl-carrier protein] <=> trans-Dodec-2-enoyl-[acp] + H2O (R04965, EC 2.3.1.85, 4.2.1.-). Catalysed by fatty acid synthase, animal type: FASN; 3-hydroxyacyl-thioester dehydratase, animal type: HTD2.
(20) trans-Dodec-2-enoyl-[acp] => Dodecanoyl-[acyl-carrier protein]. Dodecanoyl-[acyl-carrier protein] + NADP+ <=> trans-Dodec-2-enoyl-[acp] + NADPH + H+ (R04725, EC 2.3.1.85, 1.3.1.-). Catalysed by fatty acid synthase, animal type: FASN; mitochondrial enoyl-[acyl-carrier protein] reductase / trans-2-enoyl-CoA reductase: MECR.
(21) Dodecanoyl-[acyl-carrier protein] + Malonyl-[acyl-carrier protein] => 3-Oxotetradecanoyl-[acp]. Dodecanoyl-[acyl-carrier protein] + Malonyl-[acyl-carrier protein] <=> 3-Oxotetradecanoyl-[acp] + CO2 + Acyl-carrier protein (R04726, EC 2.3.1.179, 2.3.1.85). Catalysed by fatty acid synthase, animal type: FASN; 3-oxoacyl-[acyl-carrier-protein] synthase II: OXSM.
(22) 3-Oxotetradecanoyl-[acp] => (3R)-3-Hydroxytetradecanoyl-[acyl-carrier protein]. (3R)-3-Hydroxytetradecanoyl-[acyl-carrier protein] + NADP+ <=> 3-Oxotetradecanoyl-[acp] + NADPH + H+ (R04566, EC 2.3.1.85). Catalysed by fatty acid synthase, animal type: FASN.
(23) (3R)-3-Hydroxytetradecanoyl-[acyl-carrier protein] => trans-Tetradec-2-enoyl-[acp]. (3R)-3-Hydroxytetradecanoyl-[acyl-carrier protein] <=> trans-Tetradec-2-enoyl-[acp] + H2O (R04568, EC 2.3.1.85, 4.2.1.-). Catalysed by fatty acid synthase, animal type: FASN; 3-hydroxyacyl-thioester dehydratase, animal type: HTD2.
(24) trans-Tetradec-2-enoyl-[acp] => Tetradecanoyl-[acp]. Tetradecanoyl-[acp] + NADP+ <=> trans-Tetradec-2-enoyl-[acp] + NADPH + H+ (R04967, EC 2.3.1.85, 1.3.1.-). Catalysed by fatty acid synthase, animal type: FASN; mitochondrial enoyl-[acyl-carrier protein] reductase / trans-2-enoyl-CoA reductase: MECR.
(25) Tetradecanoyl-[acp] + Malonyl-[acyl-carrier protein] => 3-Oxohexadecanoyl-[acp]. Tetradecanoyl-[acp] + Malonyl-[acyl-carrier protein] <=> 3-Oxohexadecanoyl-[acp] + CO2 + Acyl-carrier protein (R04968, EC 2.3.1.179, 2.3.1.85). Catalysed by fatty acid synthase, animal type: FASN; 3-oxoacyl-[acyl-carrier-protein] synthase II: OXSM.
(26) 3-Oxohexadecanoyl-[acp] => (3R)-3-Hydroxypalmitoyl-[acyl-carrier protein]. (3R)-3-Hydroxypalmitoyl-[acyl-carrier protein] + NADP+ <=> 3-Oxohexadecanoyl-[acp] + NADPH + H+ (R04543, EC 2.3.1.85). Catalysed by fatty acid synthase, animal type: FASN.
(27) (3R)-3-Hydroxypalmitoyl-[acyl-carrier protein] => trans-Hexadec-2-enoyl-[acp]. (3R)-3-Hydroxypalmitoyl-[acyl-carrier protein] <=> trans-Hexadec-2-enoyl-[acp] + H2O (R04544, EC 2.3.1.85, 4.2.1.-). Catalysed by fatty acid synthase, animal type: FASN; 3-hydroxyacyl-thioester dehydratase, animal type: HTD2.
(28) trans-Hexadec-2-enoyl-[acp] => Hexadecanoyl-[acp]. Hexadecanoyl-[acp] + NADP+ <=> trans-Hexadec-2-enoyl-[acp] + NADPH + H+ (R04970, EC 2.3.1.85, 1.3.1.-). Catalysed by fatty acid synthase, animal type: FASN; mitochondrial enoyl-[acyl-carrier protein] reductase / trans-2-enoyl-CoA reductase: MECR.

## Reaction sequence 2
(1) Palmitoyl-CoA => trans-Hexadec-2-enoyl-CoA. Palmitoyl-CoA + FAD <=> trans-Hexadec-2-enoyl-CoA + FADH2 (R01279, EC 1.3.3.6, 1.3.8.7, 1.3.8.8). Catalysed by acyl-CoA oxidase: ACOX3 (128806112), ACOX1 (128817011); acyl-CoA dehydrogenase: 128802622, ACADM (128811191); long-chain-acyl-CoA dehydrogenase: ACADL (128809795).
(2) trans-Hexadec-2-enoyl-CoA <=> (S)-3-Hydroxyhexadecanoyl-CoA. (S)-3-Hydroxyhexadecanoyl-CoA <=> trans-Hexadec-2-enoyl-CoA + H2O (R04738, EC 4.2.1.17). Catalysed by enoyl-CoA hydratase: ECHS1 (128810737); enoyl-CoA hydratase / 3-hydroxyacyl-CoA dehydrogenase / 3,2-trans-enoyl-CoA isomerase: EHHADH (128812381); enoyl-CoA hydratase / long-chain 3-hydroxyacyl-CoA dehydrogenase: HADHA (128821146).
(3) (S)-3-Hydroxyhexadecanoyl-CoA <=> 3-Oxopalmitoyl-CoA. (S)-3-Hydroxyhexadecanoyl-CoA + NAD+ <=> 3-Oxopalmitoyl-CoA + NADH + H+ (R04737, EC 1.1.1.211, 1.1.1.35). Catalysed by 3-hydroxyacyl-CoA dehydrogenase: HADH (128806708); enoyl-CoA hydratase / 3-hydroxyacyl-CoA dehydrogenase / 3,2-trans-enoyl-CoA isomerase: EHHADH; enoyl-CoA hydratase / long-chain 3-hydroxyacyl-CoA dehydrogenase: HADHA.
(4) 3-Oxopalmitoyl-CoA <=> Tetradecanoyl-CoA + Acetyl-CoA. Tetradecanoyl-CoA + Acetyl-CoA <=> CoA + 3-Oxopalmitoyl-CoA (R03991, EC 2.3.1.16). Catalysed by acetyl-CoA acyltransferase 2: ACAA2 (128822523); acetyl-CoA acyltransferase: HADHB (128821147); acetyl-CoA acyltransferase 1: ACAA1 (128814423).
(5) Tetradecanoyl-CoA => trans-Tetradec-2-enoyl-CoA. Tetradecanoyl-CoA + FAD <=> trans-Tetradec-2-enoyl-CoA + FADH2 (R03990, EC 1.3.3.6, 1.3.8.7, 1.3.8.8). Catalysed by acyl-CoA oxidase: ACOX3, ACOX1; acyl-CoA dehydrogenase: 128802622, ACADM; long-chain-acyl-CoA dehydrogenase: ACADL.
(6) trans-Tetradec-2-enoyl-CoA <=> (S)-3-Hydroxytetradecanoyl-CoA. (S)-3-Hydroxytetradecanoyl-CoA <=> trans-Tetradec-2-enoyl-CoA + H2O (R04740, EC 4.2.1.17). Catalysed by enoyl-CoA hydratase: ECHS1; enoyl-CoA hydratase / 3-hydroxyacyl-CoA dehydrogenase / 3,2-trans-enoyl-CoA isomerase: EHHADH; enoyl-CoA hydratase / long-chain 3-hydroxyacyl-CoA dehydrogenase: HADHA.
(7) (S)-3-Hydroxytetradecanoyl-CoA <=> 3-Oxotetradecanoyl-CoA. (S)-3-Hydroxytetradecanoyl-CoA + NAD+ <=> 3-Oxotetradecanoyl-CoA + NADH (R04739, EC 1.1.1.211, 1.1.1.35). Catalysed by 3-hydroxyacyl-CoA dehydrogenase: HADH; enoyl-CoA hydratase / 3-hydroxyacyl-CoA dehydrogenase / 3,2-trans-enoyl-CoA isomerase: EHHADH; enoyl-CoA hydratase / long-chain 3-hydroxyacyl-CoA dehydrogenase: HADHA.
(8) 3-Oxotetradecanoyl-CoA <=> Lauroyl-CoA + Acetyl-CoA. Lauroyl-CoA + Acetyl-CoA <=> CoA + 3-Oxotetradecanoyl-CoA (R03858, EC 2.3.1.16). Catalysed by acetyl-CoA acyltransferase 2: ACAA2; acetyl-CoA acyltransferase: HADHB; acetyl-CoA acyltransferase 1: ACAA1.
(9) Lauroyl-CoA => 2-trans-Dodecenoyl-CoA. Lauroyl-CoA + FAD <=> 2-trans-Dodecenoyl-CoA + FADH2 (R03857, EC 1.3.3.6, 1.3.8.7, 1.3.8.8). Catalysed by acyl-CoA oxidase: ACOX3, ACOX1; acyl-CoA dehydrogenase: 128802622, ACADM; long-chain-acyl-CoA dehydrogenase: ACADL.
(10) 2-trans-Dodecenoyl-CoA <=> (S)-3-Hydroxydodecanoyl-CoA. (S)-3-Hydroxydodecanoyl-CoA <=> 2-trans-Dodecenoyl-CoA + H2O (R04170, EC 4.2.1.17). Catalysed by enoyl-CoA hydratase: ECHS1; enoyl-CoA hydratase / 3-hydroxyacyl-CoA dehydrogenase / 3,2-trans-enoyl-CoA isomerase: EHHADH; enoyl-CoA hydratase / long-chain 3-hydroxyacyl-CoA dehydrogenase: HADHA.
(11) (S)-3-Hydroxydodecanoyl-CoA <=> 3-Oxododecanoyl-CoA. (S)-3-Hydroxydodecanoyl-CoA + NAD+ <=> 3-Oxododecanoyl-CoA + NADH + H+ (R04741, EC 1.1.1.211, 1.1.1.35). Catalysed by 3-hydroxyacyl-CoA dehydrogenase: HADH; enoyl-CoA hydratase / 3-hydroxyacyl-CoA dehydrogenase / 3,2-trans-enoyl-CoA isomerase: EHHADH; enoyl-CoA hydratase / long-chain 3-hydroxyacyl-CoA dehydrogenase: HADHA.
(12) 3-Oxododecanoyl-CoA <=> Decanoyl-CoA + Acetyl-CoA. Decanoyl-CoA + Acetyl-CoA <=> CoA + 3-Oxododecanoyl-CoA (R04742, EC 2.3.1.16). Catalysed by acetyl-CoA acyltransferase 2: ACAA2; acetyl-CoA acyltransferase: HADHB; acetyl-CoA acyltransferase 1: ACAA1.
(13) Decanoyl-CoA => trans-Dec-2-enoyl-CoA. Decanoyl-CoA + FAD <=> trans-Dec-2-enoyl-CoA + FADH2 (R04754, EC 1.3.3.6, 1.3.8.7, 1.3.8.8). Catalysed by acyl-CoA oxidase: ACOX3, ACOX1; acyl-CoA dehydrogenase: 128802622, ACADM; long-chain-acyl-CoA dehydrogenase: ACADL.
(14) trans-Dec-2-enoyl-CoA <=> (S)-Hydroxydecanoyl-CoA. (S)-Hydroxydecanoyl-CoA <=> trans-Dec-2-enoyl-CoA + H2O (R04744, EC 4.2.1.17). Catalysed by enoyl-CoA hydratase: ECHS1; enoyl-CoA hydratase / 3-hydroxyacyl-CoA dehydrogenase / 3,2-trans-enoyl-CoA isomerase: EHHADH; enoyl-CoA hydratase / long-chain 3-hydroxyacyl-CoA dehydrogenase: HADHA.
(15) (S)-Hydroxydecanoyl-CoA <=> 3-Oxodecanoyl-CoA. (S)-Hydroxydecanoyl-CoA + NAD+ <=> 3-Oxodecanoyl-CoA + NADH + H+ (R04743, EC 1.1.1.211, 1.1.1.35). Catalysed by 3-hydroxyacyl-CoA dehydrogenase: HADH; enoyl-CoA hydratase / 3-hydroxyacyl-CoA dehydrogenase / 3,2-trans-enoyl-CoA isomerase: EHHADH; enoyl-CoA hydratase / long-chain 3-hydroxyacyl-CoA dehydrogenase: HADHA.
(16) 3-Oxodecanoyl-CoA <=> Octanoyl-CoA + Acetyl-CoA. Octanoyl-CoA + Acetyl-CoA <=> CoA + 3-Oxodecanoyl-CoA (R03778, EC 2.3.1.16). Catalysed by acetyl-CoA acyltransferase 2: ACAA2; acetyl-CoA acyltransferase: HADHB; acetyl-CoA acyltransferase 1: ACAA1.
(17) Octanoyl-CoA => trans-Oct-2-enoyl-CoA. Octanoyl-CoA + FAD <=> trans-Oct-2-enoyl-CoA + FADH2 (R03777, EC 1.3.3.6, 1.3.8.7, 1.3.8.8). Catalysed by acyl-CoA oxidase: ACOX3, ACOX1; acyl-CoA dehydrogenase: 128802622, ACADM; long-chain-acyl-CoA dehydrogenase: ACADL.
(18) trans-Oct-2-enoyl-CoA <=> (S)-3-Hydroxyoctanoyl-CoA. (S)-3-Hydroxyoctanoyl-CoA <=> trans-Oct-2-enoyl-CoA + H2O (R04746, EC 4.2.1.17). Catalysed by enoyl-CoA hydratase: ECHS1; enoyl-CoA hydratase / 3-hydroxyacyl-CoA dehydrogenase / 3,2-trans-enoyl-CoA isomerase: EHHADH; enoyl-CoA hydratase / long-chain 3-hydroxyacyl-CoA dehydrogenase: HADHA.
(19) (S)-3-Hydroxyoctanoyl-CoA <=> 3-Oxooctanoyl-CoA. (S)-3-Hydroxyoctanoyl-CoA + NAD+ <=> 3-Oxooctanoyl-CoA + NADH + H+ (R04745, EC 1.1.1.211, 1.1.1.35). Catalysed by 3-hydroxyacyl-CoA dehydrogenase: HADH; enoyl-CoA hydratase / 3-hydroxyacyl-CoA dehydrogenase / 3,2-trans-enoyl-CoA isomerase: EHHADH; enoyl-CoA hydratase / long-chain 3-hydroxyacyl-CoA dehydrogenase: HADHA.
(20) 3-Oxooctanoyl-CoA <=> Hexanoyl-CoA + Acetyl-CoA. Hexanoyl-CoA + Acetyl-CoA <=> CoA + 3-Oxooctanoyl-CoA (R04747, EC 2.3.1.16). Catalysed by acetyl-CoA acyltransferase 2: ACAA2; acetyl-CoA acyltransferase: HADHB; acetyl-CoA acyltransferase 1: ACAA1.
(21) Hexanoyl-CoA => trans-Hex-2-enoyl-CoA. Hexanoyl-CoA + FAD <=> trans-Hex-2-enoyl-CoA + FADH2 (R04751, EC 1.3.3.6, 1.3.8.1, 1.3.8.5, 1.3.8.7, 1.3.8.8). Catalysed by acyl-CoA oxidase: ACOX3, ACOX1; butyryl-CoA dehydrogenase: ACADS (128816589); acyl-CoA dehydrogenase: 128802622, ACADM; long-chain-acyl-CoA dehydrogenase: ACADL; short-chain 2-methylacyl-CoA dehydrogenase: ACADSB (128810763).
(22) trans-Hex-2-enoyl-CoA <=> (S)-Hydroxyhexanoyl-CoA. (S)-Hydroxyhexanoyl-CoA <=> trans-Hex-2-enoyl-CoA + H2O (R04749, EC 4.2.1.17). Catalysed by enoyl-CoA hydratase: ECHS1; enoyl-CoA hydratase / 3-hydroxyacyl-CoA dehydrogenase / 3,2-trans-enoyl-CoA isomerase: EHHADH; enoyl-CoA hydratase / long-chain 3-hydroxyacyl-CoA dehydrogenase: HADHA.
(23) (S)-Hydroxyhexanoyl-CoA <=> 3-Oxohexanoyl-CoA. (S)-Hydroxyhexanoyl-CoA + NAD+ <=> 3-Oxohexanoyl-CoA + NADH + H+ (R04748, EC 1.1.1.211, 1.1.1.35). Catalysed by 3-hydroxyacyl-CoA dehydrogenase: HADH; enoyl-CoA hydratase / 3-hydroxyacyl-CoA dehydrogenase / 3,2-trans-enoyl-CoA isomerase: EHHADH; enoyl-CoA hydratase / long-chain 3-hydroxyacyl-CoA dehydrogenase: HADHA.
(24) 3-Oxohexanoyl-CoA <=> Butanoyl-CoA + Acetyl-CoA. Acetyl-CoA + Butanoyl-CoA <=> CoA + 3-Oxohexanoyl-CoA (R01177, EC 2.3.1.16, 2.3.1.9). Catalysed by acetyl-CoA C-acetyltransferase: ACAT2 (128804995), ACAT1 (128822072); acetyl-CoA acyltransferase 2: ACAA2; acetyl-CoA acyltransferase: HADHB; acetyl-CoA acyltransferase 1: ACAA1.
(25) Butanoyl-CoA <=> Crotonoyl-CoA. Butanoyl-CoA + FAD <=> FADH2 + Crotonoyl-CoA (R01175, EC 1.3.3.6, 1.3.8.1, 1.3.8.7). Catalysed by acyl-CoA oxidase: ACOX3, ACOX1; butyryl-CoA dehydrogenase: ACADS; acyl-CoA dehydrogenase: 128802622, ACADM; short-chain 2-methylacyl-CoA dehydrogenase: ACADSB.
(26) Crotonoyl-CoA <=> (S)-3-Hydroxybutanoyl-CoA. (S)-3-Hydroxybutanoyl-CoA <=> Crotonoyl-CoA + H2O (R03026, EC 4.2.1.17). Catalysed by enoyl-CoA hydratase: ECHS1; enoyl-CoA hydratase / 3-hydroxyacyl-CoA dehydrogenase / 3,2-trans-enoyl-CoA isomerase: EHHADH; enoyl-CoA hydratase / long-chain 3-hydroxyacyl-CoA dehydrogenase: HADHA.
(27) (S)-3-Hydroxybutanoyl-CoA <=> Acetoacetyl-CoA. (S)-3-Hydroxybutanoyl-CoA + NAD+ <=> Acetoacetyl-CoA + NADH + H+ (R01975, EC 1.1.1.35). Catalysed by 3-hydroxyacyl-CoA dehydrogenase: HADH; enoyl-CoA hydratase / 3-hydroxyacyl-CoA dehydrogenase / 3,2-trans-enoyl-CoA isomerase: EHHADH.
(28) Acetoacetyl-CoA <=> Acetyl-CoA. 2 Acetyl-CoA <=> CoA + Acetoacetyl-CoA (R00238, EC 2.3.1.16, 2.3.1.9). Catalysed by acetyl-CoA C-acetyltransferase: ACAT2, ACAT1; acetyl-CoA acyltransferase 2: ACAA2; acetyl-CoA acyltransferase: HADHB; acetyl-CoA acyltransferase 1: ACAA1.

## Reaction sequence 3
(1) Acyl-CoA + Acetyl-CoA => 3-Oxoacyl-CoA. Acyl-CoA + Acetyl-CoA <=> CoA + 3-Oxoacyl-CoA (R00391, EC 2.3.1.16). Catalysed by acetyl-CoA acyltransferase 2: ACAA2; acetyl-CoA acyltransferase: HADHB.
(2) 3-Oxoacyl-CoA => (3S)-3-Hydroxyacyl-CoA. (3S)-3-Hydroxyacyl-CoA + NAD+ <=> 3-Oxoacyl-CoA + NADH + H+ (R01778, EC 1.1.1.211, 1.1.1.35). Catalysed by 3-hydroxyacyl-CoA dehydrogenase: HADH; enoyl-CoA hydratase / long-chain 3-hydroxyacyl-CoA dehydrogenase: HADHA.
(3) (3S)-3-Hydroxyacyl-CoA => trans-2,3-Dehydroacyl-CoA. (3S)-3-Hydroxyacyl-CoA <=> trans-2,3-Dehydroacyl-CoA + H2O (R02685, EC 4.2.1.17). Catalysed by enoyl-CoA hydratase: ECHS1; enoyl-CoA hydratase / long-chain 3-hydroxyacyl-CoA dehydrogenase: HADHA.
(4) trans-2,3-Dehydroacyl-CoA => Acyl-CoA. Acyl-CoA + NADP+ <=> trans-2,3-Dehydroacyl-CoA + NADPH + H+ (R07162, EC 1.3.1.38). Catalysed by mitochondrial enoyl-[acyl-carrier protein] reductase / trans-2-enoyl-CoA reductase: MECR.
(5) From the substrate of step 1: Butanoyl-CoA + Acetyl-CoA <=> 3-Oxohexanoyl-CoA. Reaction R01177 (ACAT2, ACAT1, ACAA2, HADHB, ACAA1), as in step 24 of reaction sequence 2.
(6) 3-Oxohexanoyl-CoA <=> (S)-Hydroxyhexanoyl-CoA. Reaction R04748 (HADH, EHHADH, HADHA), as in step 23 of reaction sequence 2.
(7) (S)-Hydroxyhexanoyl-CoA <=> trans-Hex-2-enoyl-CoA. Reaction R04749 (ECHS1, EHHADH, HADHA), as in step 22 of reaction sequence 2.
(8) trans-Hex-2-enoyl-CoA => Hexanoyl-CoA. trans-Hex-2-enoyl-CoA + NADPH + H+ <=> Hexanoyl-CoA + NADP+ (R06985, EC 1.3.1.38). Catalysed by mitochondrial enoyl-[acyl-carrier protein] reductase / trans-2-enoyl-CoA reductase: MECR.
(9) Hexanoyl-CoA + Acetyl-CoA <=> 3-Oxooctanoyl-CoA. Reaction R04747 (ACAA2, HADHB, ACAA1), as in step 20 of reaction sequence 2.
(10) 3-Oxooctanoyl-CoA <=> (S)-3-Hydroxyoctanoyl-CoA. Reaction R04745 (HADH, EHHADH, HADHA), as in step 19 of reaction sequence 2.
(11) (S)-3-Hydroxyoctanoyl-CoA <=> trans-Oct-2-enoyl-CoA. Reaction R04746 (ECHS1, EHHADH, HADHA), as in step 18 of reaction sequence 2.
(12) trans-Oct-2-enoyl-CoA => Octanoyl-CoA. Octanoyl-CoA + NADP+ <=> trans-Oct-2-enoyl-CoA + NADPH + H+ (R03776, EC 1.3.1.38). Catalysed by mitochondrial enoyl-[acyl-carrier protein] reductase / trans-2-enoyl-CoA reductase: MECR.
(13) Octanoyl-CoA + Acetyl-CoA <=> 3-Oxodecanoyl-CoA. Reaction R03778 (ACAA2, HADHB, ACAA1), as in step 16 of reaction sequence 2.
(14) 3-Oxodecanoyl-CoA <=> (S)-Hydroxydecanoyl-CoA. Reaction R04743 (HADH, EHHADH, HADHA), as in step 15 of reaction sequence 2.
(15) (S)-Hydroxydecanoyl-CoA <=> trans-Dec-2-enoyl-CoA. Reaction R04744 (ECHS1, EHHADH, HADHA), as in step 14 of reaction sequence 2.
(16) trans-Dec-2-enoyl-CoA => Decanoyl-CoA. Decanoyl-CoA + NADP+ <=> trans-Dec-2-enoyl-CoA + NADPH + H+ (R04753, EC 1.3.1.38). Catalysed by mitochondrial enoyl-[acyl-carrier protein] reductase / trans-2-enoyl-CoA reductase: MECR.
(17) Decanoyl-CoA + Acetyl-CoA <=> 3-Oxododecanoyl-CoA. Reaction R04742 (ACAA2, HADHB, ACAA1), as in step 12 of reaction sequence 2.
(18) 3-Oxododecanoyl-CoA <=> (S)-3-Hydroxydodecanoyl-CoA. Reaction R04741 (HADH, EHHADH, HADHA), as in step 11 of reaction sequence 2.
(19) (S)-3-Hydroxydodecanoyl-CoA <=> 2-trans-Dodecenoyl-CoA. Reaction R04170 (ECHS1, EHHADH, HADHA), as in step 10 of reaction sequence 2.
(20) 2-trans-Dodecenoyl-CoA => Lauroyl-CoA. Lauroyl-CoA + NADP+ <=> 2-trans-Dodecenoyl-CoA + NADPH + H+ (R03856, EC 1.3.1.38). Catalysed by mitochondrial enoyl-[acyl-carrier protein] reductase / trans-2-enoyl-CoA reductase: MECR.
(21) Lauroyl-CoA + Acetyl-CoA <=> 3-Oxotetradecanoyl-CoA. Reaction R03858 (ACAA2, HADHB, ACAA1), as in step 8 of reaction sequence 2.
(22) 3-Oxotetradecanoyl-CoA <=> (S)-3-Hydroxytetradecanoyl-CoA. Reaction R04739 (HADH, EHHADH, HADHA), as in step 7 of reaction sequence 2.
(23) (S)-3-Hydroxytetradecanoyl-CoA <=> trans-Tetradec-2-enoyl-CoA. Reaction R04740 (ECHS1, EHHADH, HADHA), as in step 6 of reaction sequence 2.
(24) trans-Tetradec-2-enoyl-CoA => Tetradecanoyl-CoA. Tetradecanoyl-CoA + NADP+ <=> trans-Tetradec-2-enoyl-CoA + NADPH + H+ (R03989, EC 1.3.1.38). Catalysed by mitochondrial enoyl-[acyl-carrier protein] reductase / trans-2-enoyl-CoA reductase: MECR.
(25) Tetradecanoyl-CoA + Acetyl-CoA <=> 3-Oxopalmitoyl-CoA. Reaction R03991 (ACAA2, HADHB, ACAA1), as in step 4 of reaction sequence 2.
(26) 3-Oxopalmitoyl-CoA <=> (S)-3-Hydroxyhexadecanoyl-CoA. Reaction R04737 (HADH, EHHADH, HADHA), as in step 3 of reaction sequence 2.
(27) (S)-3-Hydroxyhexadecanoyl-CoA <=> trans-Hexadec-2-enoyl-CoA. Reaction R04738 (ECHS1, EHHADH, HADHA), as in step 2 of reaction sequence 2.
(28) trans-Hexadec-2-enoyl-CoA => Palmitoyl-CoA. Palmitoyl-CoA + NADP+ <=> trans-Hexadec-2-enoyl-CoA + NADPH + H+ (R01278, EC 1.3.1.38). Catalysed by mitochondrial enoyl-[acyl-carrier protein] reductase / trans-2-enoyl-CoA reductase: MECR.

## Reaction sequence 4
(1) Acetyl-CoA => Malonyl-CoA. ATP + Acetyl-CoA + HCO3- <=> ADP + Orthophosphate + Malonyl-CoA (R00742, EC 6.4.1.2). Catalysed by acetyl-CoA carboxylase / biotin carboxylase 1: ACACA (128817480).
(2) Malonyl-CoA => Malonyl-[acyl-carrier protein]. Malonyl-CoA + Acyl-carrier protein <=> CoA + Malonyl-[acyl-carrier protein] (R01626, EC 2.3.1.85). Catalysed by fatty acid synthase, animal type: FASN.
(3) From the substrate of step 1: Acetyl-CoA => Acetyl-[acyl-carrier protein]. Acetyl-CoA + Acyl-carrier protein <=> CoA + Acetyl-[acyl-carrier protein] (R01624, EC 2.3.1.85). Catalysed by fatty acid synthase, animal type: FASN.
(4) Acetyl-[acyl-carrier protein] + Malonyl-[acyl-carrier protein] => Acetoacetyl-[acp]. Reaction R04355 (FASN, OXSM), as in step 1 of reaction sequence 1.

## Reaction sequence 5 (genes listed for only part of it)
(1) (6Z,9Z,12Z,15Z,18Z,21Z)-Tetracosahexaenoyl-CoA => (2E,6Z,9Z,12Z,15Z,18Z,21Z)-Tetracosaheptaenoyl-CoA. (6Z,9Z,12Z,15Z,18Z,21Z)-Tetracosahexaenoyl-CoA + Oxygen <=> (2E,6Z,9Z,12Z,15Z,18Z,21Z)-Tetracosaheptaenoyl-CoA + Hydrogen peroxide (R07934, EC 1.3.3.6). Catalysed by acyl-CoA oxidase: ACOX3, ACOX1.
(2) (2E,6Z,9Z,12Z,15Z,18Z,21Z)-Tetracosaheptaenoyl-CoA => (3R,6Z,9Z,12Z,15Z,18Z,21Z)-3-Hydroxytetracosahexaenoyl-CoA. Reaction R07935.
(3) (3R,6Z,9Z,12Z,15Z,18Z,21Z)-3-Hydroxytetracosahexaenoyl-CoA => (6Z,9Z,12Z,15Z,18Z,21Z)-3-Oxotetracosahexaenoyl-CoA. Reaction R07936.
(4) (6Z,9Z,12Z,15Z,18Z,21Z)-3-Oxotetracosahexaenoyl-CoA => (4Z,7Z,10Z,13Z,16Z,19Z)-Docosahexaenoyl-CoA. (4Z,7Z,10Z,13Z,16Z,19Z)-Docosahexaenoyl-CoA + Acetyl-CoA <=> CoA + (6Z,9Z,12Z,15Z,18Z,21Z)-3-Oxotetracosahexaenoyl-CoA (R07937, EC 2.3.1.16, 2.3.1.176). Catalysed by acetyl-CoA acyltransferase 1: ACAA1; sterol carrier protein 2: SCP2 (128811544).
(5) New starting compound: (6Z,9Z,12Z,15Z,18Z)-Tetracosapentaenoyl-CoA => (2E,6Z,9Z,12Z,15Z,18Z)-Tetracosahexaenoyl-CoA. (6Z,9Z,12Z,15Z,18Z)-Tetracosapentaenoyl-CoA + Oxygen <=> (2E,6Z,9Z,12Z,15Z,18Z)-Tetracosahexaenoyl-CoA + Hydrogen peroxide (R07950, EC 1.3.3.6). Catalysed by acyl-CoA oxidase: ACOX3, ACOX1.
(6) (2E,6Z,9Z,12Z,15Z,18Z)-Tetracosahexaenoyl-CoA => (3R,6Z,9Z,12Z,15Z,18Z)-3-Hydroxytetracosapentaenoyl-CoA. Reaction R07951.
(7) (3R,6Z,9Z,12Z,15Z,18Z)-3-Hydroxytetracosapentaenoyl-CoA => (6Z,9Z,12Z,15Z,18Z)-3-Oxotetracosapentaenoyl-CoA. Reaction R07952.
(8) (6Z,9Z,12Z,15Z,18Z)-3-Oxotetracosapentaenoyl-CoA => (4Z,7Z,10Z,13Z,16Z)-Docosapentaenoyl-CoA. (4Z,7Z,10Z,13Z,16Z)-Docosapentaenoyl-CoA + Acetyl-CoA <=> CoA + (6Z,9Z,12Z,15Z,18Z)-3-Oxotetracosapentaenoyl-CoA (R07953, EC 2.3.1.16, 2.3.1.176). Catalysed by acetyl-CoA acyltransferase 1: ACAA1; sterol carrier protein 2: SCP2.

## Further reactions
  Hexadecanoic acid => Palmitoyl-CoA. ATP + Hexadecanoic acid + CoA <=> AMP + Palmitoyl-CoA + Diphosphate (R01280, EC 6.2.1.3). Catalysed by long-chain-fatty-acid---CoA ligase: ACSL1 (128806486), ACSL5 (128811132), ACSL3 (128812264), ACSL4 (128814638), ACSL6 (128814714).
  Hexadecanoyl-[acp] => Hexadecanoic acid. Hexadecanoyl-[acp] + H2O <=> Acyl-carrier protein + Hexadecanoic acid (R01706, EC 2.3.1.85). Catalysed by fatty acid synthase, animal type: FASN.
  Hexadecanoyl-[acp] => 3-Oxostearoyl-[acp]. Hexadecanoyl-[acp] + Malonyl-[acyl-carrier protein] <=> 3-Oxostearoyl-[acp] + Acyl-carrier protein + CO2 (R07762, EC 2.3.1.179). Catalysed by 3-oxoacyl-[acyl-carrier-protein] synthase II: OXSM.
  Palmitoyl-CoA => Hexadecanoic acid. Palmitoyl-CoA + H2O <=> CoA + Hexadecanoic acid (R01274, EC 3.1.2.22). Catalysed by palmitoyl-protein thioesterase: PPT1 (128819029).
  3-Oxostearoyl-CoA => 3-Hydroxyoctadecanoyl-CoA. 3-Oxostearoyl-CoA + NADPH + H+ <=> 3-Hydroxyoctadecanoyl-CoA + NADP+ (R07759, EC 1.1.1.330). Catalysed by 17beta-estradiol 17-dehydrogenase / very-long-chain 3-oxoacyl-CoA reductase: HSD17B12 (128808861).
  3-Hydroxyoctadecanoyl-CoA => (2E)-Octadecenoyl-CoA. 3-Hydroxyoctadecanoyl-CoA <=> (2E)-Octadecenoyl-CoA + H2O (R07760, EC 4.2.1.134). Catalysed by very-long-chain (3R)-3-hydroxyacyl-CoA dehydratase: HACD2 (128810041), HACD1 (128811960), HACD3 (128813265), HACD4 (128822223).
  (2E)-Octadecenoyl-CoA => Stearoyl-CoA. (2E)-Octadecenoyl-CoA + NADPH + H+ <=> Stearoyl-CoA + NADP+ (R07761, EC 1.3.1.93). Catalysed by very-long-chain enoyl-CoA reductase: 128811452, TECR (128821332).
  Links Stearoyl-CoA and Oleoyl-CoA. Stearoyl-CoA + 2 Ferrocytochrome b5 + Oxygen + 2 H+ <=> Oleoyl-CoA + 2 Ferricytochrome b5 + 2 H2O (R02222, EC 1.14.19.1). Catalysed by stearoyl-CoA desaturase (Delta-9 desaturase): SCD5 (128806800), SCD (128810960).
  Linoleoyl-CoA => gamma-Linolenoyl-CoA. Linoleoyl-CoA + 2 Ferrocytochrome b5 + Oxygen + 2 H+ <=> gamma-Linolenoyl-CoA + 2 Ferricytochrome b5 + 2 H2O (R03814, EC 1.14.19.3). Catalysed by acyl-CoA 6-desaturase (Delta-6 desaturase): FADS2 (128808321).
  (9Z,12Z,15Z)-Octadecatrienoyl-CoA => (6Z,9Z,12Z,15Z)-Octadecatetraenoyl-CoA. (9Z,12Z,15Z)-Octadecatrienoyl-CoA + 2 Ferrocytochrome b5 + Oxygen + 2 H+ <=> (6Z,9Z,12Z,15Z)-Octadecatetraenoyl-CoA + 2 Ferricytochrome b5 + 2 H2O (R07933, EC 1.14.19.3). Catalysed by acyl-CoA 6-desaturase (Delta-6 desaturase): FADS2.
  Oleoyl-CoA => (6Z,9Z)-Octadecadienoyl-CoA. Oleoyl-CoA + 2 Ferrocytochrome b5 + Oxygen + 2 H+ <=> (6Z,9Z)-Octadecadienoyl-CoA + 2 Ferricytochrome b5 + 2 H2O (R12167, EC 1.14.19.3). Catalysed by acyl-CoA 6-desaturase (Delta-6 desaturase): FADS2.
  L-Palmitoylcarnitine => Palmitoyl-CoA. Palmitoyl-CoA + L-Carnitine <=> CoA + L-Palmitoylcarnitine (R01923, EC 2.3.1.21). Catalysed by carnitine O-palmitoyltransferase 1, liver isoform: 128808673; carnitine O-palmitoyltransferase 2: CPT2 (128811698); carnitine O-palmitoyltransferase 1, muscle isoform: CPT1B (128807052).
  (9Z,12Z,15Z,18Z,21Z)-Tetracosapentaenoyl-CoA => (6Z,9Z,12Z,15Z,18Z,21Z)-Tetracosahexaenoyl-CoA. (9Z,12Z,15Z,18Z,21Z)-Tetracosapentaenoyl-CoA + 2 Ferrocytochrome b5 + Oxygen + 2 H+ <=> (6Z,9Z,12Z,15Z,18Z,21Z)-Tetracosahexaenoyl-CoA + 2 Ferricytochrome b5 + 2 H2O (R11110, EC 1.14.19.3). Catalysed by acyl-CoA 6-desaturase (Delta-6 desaturase): FADS2.
  (9Z,12Z,15Z,18Z)-Tetracosatetraenoyl-CoA => (6Z,9Z,12Z,15Z,18Z)-Tetracosapentaenoyl-CoA. (9Z,12Z,15Z,18Z)-Tetracosatetraenoyl-CoA + 2 Ferrocytochrome b5 + Oxygen + 2 H+ <=> (6Z,9Z,12Z,15Z,18Z)-Tetracosapentaenoyl-CoA + 2 Ferricytochrome b5 + 2 H2O (R11111, EC 1.14.19.3). Catalysed by acyl-CoA 6-desaturase (Delta-6 desaturase): FADS2.
  Icosenoyl-CoA => (8Z,11Z)-Icosadienoyl-CoA. Icosenoyl-CoA + 2 Ferrocytochrome b5 + Oxygen + 2 H+ <=> (8Z,11Z)-Icosadienoyl-CoA + 2 Ferricytochrome b5 + 2 H2O (R12168, EC 1.14.19.3). Catalysed by acyl-CoA 6-desaturase (Delta-6 desaturase): FADS2.
  (11Z,14Z,17Z)-Icosatrienoyl-CoA => (8Z,11Z,14Z,17Z)-Icosatetraenoyl-CoA. (11Z,14Z,17Z)-Icosatrienoyl-CoA + 2 Ferrocytochrome b5 + Oxygen + 2 H+ <=> (8Z,11Z,14Z,17Z)-Icosatetraenoyl-CoA + 2 Ferricytochrome b5 + 2 H2O (R12170, EC 1.14.19.3). Catalysed by acyl-CoA 6-desaturase (Delta-6 desaturase): FADS2.
  (11Z,14Z)-Icosadienoyl-CoA => 8,11,14-Eicosatrienoyl-CoA. (11Z,14Z)-Icosadienoyl-CoA + 2 Ferrocytochrome b5 + Oxygen + 2 H+ <=> 8,11,14-Eicosatrienoyl-CoA + 2 Ferricytochrome b5 + 2 H2O (R12171, EC 1.14.19.3). Catalysed by acyl-CoA 6-desaturase (Delta-6 desaturase): FADS2.

## Other genes on the map
  ELOVL5 (128805329): elongation of very long chain fatty acids protein 5 [K10244; EC 2.3.1.199]
  ELOVL4 (128805492): elongation of very long chain fatty acids protein 4 [K10249; EC 2.3.1.199]
  128808112: elongation of very long chain fatty acids protein 4 [K10249; EC 2.3.1.199]
  ELOVL7 (128821837): elongation of very long chain fatty acids protein 7 [K10250; EC 2.3.1.199]

This pathway is Fatty acid metabolism - Vidua macroura (Pin-tailed whydah).
KEGG pathway vmc01212
Class: Pathway map

## Modules complete in this genome
  beta-Oxidation, acyl-CoA synthesis (M00086)
  Fatty acid elongation in endoplasmic reticulum (M00415)
  Fatty acid biosynthesis, initiation (M00082)
  Fatty acid biosynthesis, elongation (M00083)
  Fatty acid elongation in mitochondria (M00085)
  beta-Oxidation (M00087)
